One subsystem of Shewanella_putrefaciens_CN-32_SEED_model (yw595/SEED), a genome-scale metabolic model of Shewanella putrefaciens: 4 reactions and 5 genes.

- ATP + L-Glutamate + H+ <-> ADP + L-Glutamyl 5-phosphate in the cytosol. ATP:L-glutamate 5-phosphotransferase (EC 2.7.2.11), encoded by (peg.3121) or (peg.85).
- NADPH + L-Glutamyl 5-phosphate -> NADP + Phosphate + L-Glutamate5-semialdehyde in the cytosol. L-Glutamate-5-semialdehyde:NADP+ 5-oxidoreductase (phosphorylationg) (EC 1.2.1.41), encoded by (peg.3120) or (peg.84).
- NAD + L-Proline <-> NADH + H+ + 1-Pyrroline-5-carboxylate in the cytosol. L-Proline:NAD+ 5-oxidoreductase (EC 1.5.1.2), encoded by peg.2818.
- NADP + L-Proline <-> NADPH + H+ + 1-Pyrroline-5-carboxylate in the cytosol. L-Proline:NADP+ 5-oxidoreductase (EC 1.5.1.2), encoded by peg.2818.

Subsystem: Proline Synthesis